# Biotin metabolism - Rickettsia prowazekii NMRC Madrid E
KEGG pathway rpn00780
Organism: Rickettsia prowazekii NMRC Madrid E (Prokaryotes > Bacteria > Alphaproteobacteria > Rickettsia)
The steps and any description are KEGG's general ones. This genome's genes are matched to them by orthology.
Class: Metabolism > Metabolism of cofactors and vitamins

Pimeloyl-ACP biosynthesis, BioC-BioH pathway, malonyl-ACP => pimeloyl-ACP (module M00572, partly present)
1) Malonyl-[acyl-carrier protein] => Malonyl-[acp] methyl ester. Reaction R09543. No gene is listed for this step.
2) Malonyl-[acp] methyl ester => 3-Ketoglutaryl-[acp] methyl ester. Malonyl-[acp] methyl ester + Malonyl-[acyl-carrier protein] <=> 3-Ketoglutaryl-[acp] methyl ester + CO2 + Acyl-carrier protein (R10115, EC 2.3.1.179). Catalysed by 3-oxoacyl-[acyl-carrier-protein] synthase II: H374_2820.
3) 3-Ketoglutaryl-[acp] methyl ester => 3-Hydroxyglutaryl-[acp] methyl ester. 3-Ketoglutaryl-[acp] methyl ester + NADPH + H+ <=> 3-Hydroxyglutaryl-[acp] methyl ester + NADP+ (R10116, EC 1.1.1.100). Catalysed by 3-oxoacyl-[acyl-carrier protein] reductase: H374_2840.
4) 3-Hydroxyglutaryl-[acp] methyl ester => Enoylglutaryl-[acp] methyl ester. 3-Hydroxyglutaryl-[acp] methyl ester <=> Enoylglutaryl-[acp] methyl ester + H2O (R10117, EC 4.2.1.59). Catalysed by 3-hydroxyacyl-[acyl-carrier-protein] dehydratase: H374_1480.
5) Enoylglutaryl-[acp] methyl ester => Glutaryl-[acp] methyl ester. Enoylglutaryl-[acp] methyl ester + NADPH + H+ <=> Glutaryl-[acp] methyl ester + NADP+ (R10118, EC 1.3.1.10). Catalysed by enoyl-[acyl-carrier protein] reductase I: H374_7100.
6) Glutaryl-[acp] methyl ester => 3-Ketopimeloyl-[acp] methyl ester. Glutaryl-[acp] methyl ester + Malonyl-[acyl-carrier protein] <=> 3-Ketopimeloyl-[acp] methyl ester + CO2 + Acyl-carrier protein (R10119, EC 2.3.1.179). Catalysed by 3-oxoacyl-[acyl-carrier-protein] synthase II: H374_2820.
7) 3-Ketopimeloyl-[acp] methyl ester => 3-Hydroxypimeloyl-[acp] methyl ester. 3-Ketopimeloyl-[acp] methyl ester + NADPH + H+ <=> 3-Hydroxypimeloyl-[acp] methyl ester + NADP+ (R10120, EC 1.1.1.100). Catalysed by 3-oxoacyl-[acyl-carrier protein] reductase: H374_2840.
8) 3-Hydroxypimeloyl-[acp] methyl ester => Enoylpimeloyl-[acp] methyl ester. 3-Hydroxypimeloyl-[acp] methyl ester <=> Enoylpimeloyl-[acp] methyl ester + H2O (R10121, EC 4.2.1.59). Catalysed by 3-hydroxyacyl-[acyl-carrier-protein] dehydratase: H374_1480.
9) Enoylpimeloyl-[acp] methyl ester => Pimeloyl-[acyl-carrier protein] methyl ester. Enoylpimeloyl-[acp] methyl ester + NADPH + H+ <=> Pimeloyl-[acyl-carrier protein] methyl ester + NADP+ (R10122, EC 1.3.1.10). Catalysed by enoyl-[acyl-carrier protein] reductase I: H374_7100.
10) Pimeloyl-[acyl-carrier protein] methyl ester => Pimeloyl-[acyl-carrier protein]. Reaction R09725. No gene is listed for this step.

Further reactions
* Biotin => Biotinyl-5'-AMP. ATP + Biotin <=> Diphosphate + Biotinyl-5'-AMP (R01074, EC 6.3.4.15). Catalysed by BirA family transcriptional regulator, biotin operon repressor / biotin---[acetyl-CoA-carboxylase] ligase: H374_5350.
* Biotinyl-5'-AMP => Holo-[carboxylase]. Biotinyl-5'-AMP + Apo-[carboxylase] <=> AMP + Holo-[carboxylase] (R05145, EC 6.3.4.15). Catalysed by BirA family transcriptional regulator, biotin operon repressor / biotin---[acetyl-CoA-carboxylase] ligase: H374_5350.
